AGORA2 Pseudomonas aeruginosa AH16: genome-scale metabolic model of Pseudomonas aeruginosa AH16 (version 2.01)
AGORA2 reconstructs the metabolism of human-associated microbes: drafts from KBase/ModelSEED refined with the DEMETER pipeline (Heinken et al. 2023, PMID 36658342).

The model has 2235 reactions, 2093 metabolites and 1615 genes. Metabolites by compartment: cytoplasm 1745, extracellular 174, periplasm 174.
Reactions are grouped by the subsystem they have in other AGORA2 strains.

Subsystems (reactions, genes):
- Transport, periplasmatic: 361, 0
- Glycerophospholipid metabolism: 195, 83
- Exchange/demand reaction: 189, 123
- Fatty acid synthesis: 143, 64
- Nucleotide interconversion: 77, 62
- Xenobiotics metabolism: 60, 71
- Valine, leucine, and isoleucine metabolism: 53, 99
- Arginine and proline metabolism: 50, 89
- Cell wall biosynthesis: 38, 43
- Vitamin B12 metabolism: 33, 31
- Methionine and cysteine metabolism: 30, 51
- Folate metabolism: 30, 38
- Lipopolysaccharide biosynthesis: 30, 28
- Respiration: 30, 34
- Pyruvate metabolism: 29, 69
- Glycolysis/gluconeogenesis: 29, 68
- Flavonoid, isoflavonoid, and polyphenol metabolism: 28, 35
- Glycine, serine, alanine, and threonine metabolism: 27, 65
- Lysine metabolism: 26, 32
- Citric acid cycle: 25, 32
- Pentose phosphate pathway: 23, 28
- Fatty acid oxidation: 23, 47
- Ubiquinone and other terpenoid-quinone biosynthesis: 22, 10
- NAD metabolism: 22, 32
- Miscellaneous: 21, 61
- Phenylalanine metabolism: 21, 40
- Histidine metabolism: 21, 45
- Biotin metabolism: 20, 15
- Tryptophan metabolism: 20, 54
- Peptide metabolism: 20, 9
- Fructose and mannose metabolism: 20, 37
- Pyrimidine catabolism: 19, 21
- Glyoxylate and dicarboxylate metabolism: 18, 47
- Propanoate metabolism: 17, 45
- Purine catabolism: 17, 34
- Terpenoid backbone biosynthesis: 17, 14
- Tyrosine metabolism: 16, 44
- Vitamin B6 metabolism: 16, 24
- Sulfur metabolism: 15, 39
- Vitamin B2 metabolism: 15, 23
- Benzoate degradation: 14, 22
- Glutamate metabolism: 14, 17
- Nitrogen metabolism: 14, 11
- CoA synthesis: 13, 13
- Thiamine metabolism: 13, 19
- Pentose and glucuronate interconversions: 12, 19
- Butanoate metabolism: 12, 23
- Glutathione metabolism: 12, 30
- Purine synthesis: 12, 15
- Aminosugar metabolism: 12, 18
- Starch and sucrose metabolism: 12, 13
- Beta-alanine metabolism: 11, 34
- Alanine and aspartate metabolism: 11, 29
- Aminobenzoate degradation: 10, 17
- Urea cycle: 9, 18
- Pyrimidine synthesis: 9, 22
- Heme synthesis: 9, 11
- Inositol phosphate metabolism: 9, 14
- Drug metabolism: 8, 3
- Vitamin A metabolism: 7, 18
- Steroid metabolism: 6, 18
- Sphingolipid metabolism: 6, 3
- Others: 6, 14
- Nucleotide salvage pathway: 5, 9
- N-glycan degradation: 5, 4
- Reactions with no subsystem: 5, 3
- O-glycan degradation: 5, 2
- Selenoamino acid metabolism: 5, 9
- Unassigned: 5, 9
- Transport, extracellular: 4, 2
- Atrazine degradation: 4, 6
- Phenylpropanoid biosynthesis: 4, 2
- Tetrahydrobiopterin metabolism: 4, 6
- Cholesterol metabolism: 4, 4
- Methane metabolism: 4, 4
- Nucleotide sugar metabolism: 3, 6
- Galactose metabolism: 3, 9
- Squalene and cholesterol synthesis: 3, 5
- Bile acid metabolism: 3, 11
- Fatty acid biosynthesis: 3, 11
- Porphyrin and chlorophyll metabolism: 3, 2
- ROS detoxification: 3, 16
- Biosynthesis of 12-, 14- and 16-membered macrolides: 2, 1
- Ascorbate and aldarate metabolism: 2, 5
- Zeatin biosynthesis: 2, 2
- Fluorobenzoate degradation: 2, 2
- Toluene degradation: 2, 12
- Carbon fixation pathways in prokaryotes: 2, 23
- Oxidative phosphorylation: 2, 3
- Polyketide sugar unit biosynthesis: 2, 1
- Nicotine degradation: 2, 3
- Diterpenoid biosynthesis: 2, 1
- tRNA Charging: 2, 3
- Geraniol degradation: 2, 14
- Xylene degradation: 2, 1
- Taurine and hypotaurine metabolism: 2, 3
- Histone phosphorylation: 2, 6
- Limonene and pinene degradation: 2, 3
- Primary amine metabolism: 2, 5
- Bile acid synthesis: 2, 14
- Plant polysaccharide degradation: 1, 1
- Phosphonate and phosphinate metabolism: 1, 1
- C5-branched dibasic acid metabolism: 1, 2
- Caffeine metabolism: 1, 1
- Vitamin C metabolism: 1, 1
- Arachidonic acid metabolism: 1, 4
- Biosynthesis of siderophore group nonribosomal peptides: 1, 3
- Naphthalene degradation: 1, 1
- D-Arginine and D-ornithine metabolism: 1, 3
- Oxalate metabolism: 1, 1
- Cyanoamino acid metabolism: 1, 5
- Aminophosphonate metabolism: 1, 2
- CoA catabolism: 1, 2
- Lipoate metabolism: 1, 1
- Isoquinoline alkaloid biosynthesis: 1, 1
- Carbon fixation in photosynthetic organisms: 1, 2
- Transport: 1, 0